Arginine and proline metabolism in an organism or community that the file does not name
Subsystem of ModelinRefCondition_gthrd_c (bgoli/cbmpy-dev), a genome-scale metabolic model of an organism or community that the file does not name. It holds 34 reactions.
The model file names no subsystems; reactions are grouped by the subsystem or pathway that their identifiers have in BiGG, VMH, KEGG or MetaCyc, so a group may be only a fragment of its pathway.

- 2 H+ + NADPH + L-1-Pyrroline-3-hydroxy-5-carboxylate <-> NADP+ + trans-4-Hydroxy-L-proline in the cytosol. L-hydroxyproline reductase (NADP) (EC 1.5.1.12, 1.5.1.2), no gene assigned.
- 2 H+ + NADH + L-1-Pyrroline-3-hydroxy-5-carboxylate <-> NAD+ + trans-4-Hydroxy-L-proline in the cytosol. L-hydroxyproline reductase (NAD) (EC 1.5.1.12, 1.5.1.2), no gene assigned.
- O2 + L-Proline + 2-Oxoglutarate <-> Succinate + CO2 + trans-4-Hydroxy-L-proline in the cytosol. L-Proline,2-oxoglutarate:oxygen oxidoreductase (4-hydroxylating) (ER) (EC 1.14.11, 1.14.11.2), no gene assigned.
- ATP + CO2 + Ammonium -> ADP + 2 H+ + Carbamoyl phosphate in the cytosol. Carbamate kinase, no gene assigned.
- Carbamoyl phosphate + Ornithine <-> H+ + Phosphate + L-Citrulline in the cytosol. ornithine carbamoyltransferase (EC 2.1.3.3), no gene assigned.
- ATP + L-Aspartate + L-Citrulline -> H+ + Diphosphate + AMP + N(omega)-(L-Arginino)succinate in the cytosol. argininosuccinate synthase (EC 6.3.4.5), no gene assigned.
- N(omega)-(L-Arginino)succinate <-> Fumarate + L-Arginine in the cytosol. argininosuccinate lyase (EC 4.3.2.1), no gene assigned.
- H+ + L-Arginine -> CO2 + Agmatine in the cytosol. arginine decarboxylase (EC 4.1.1.19), no gene assigned.
- H2O + Agmatine -> Putrescine + Urea in the cytosol. agmatinase (EC 3.5.3.11), no gene assigned.
- Putrescine + S-Adenosylmethioninamine -> H+ + 5-Methylthioadenosine + Spermidine in the cytosol. spermidine synthase (EC 2.5.1.16), no gene assigned.
- Phosphate + 5-Methylthioadenosine -> Adenine + 5-Methylthio-5-deoxy-D-ribose 1-phosphate in the cytosol. 5'-methylthioadenosine phosphorylase (EC 2.4.2.28), no gene assigned.
- 5-Methylthio-5-deoxy-D-ribose 1-phosphate -> 5-Methylthio-5-deoxy-D-ribulose 1-phosphate in the cytosol. 5-methylthioribose-1-phosphate isomerase (EC 5.3.1.23), no gene assigned.
- H2O + 4-Guanidinobutanamide -> Ammonium + 4-Guanidinobutanoate in the cytosol. amidase (EC 3.5.1.4), no gene assigned.
- 4-Guanidinobutanal + NAD+ + H2O <-> 4-Guanidinobutanoate + NADH + H+ in the cytosol. 4 Guanidinobutanoate (EC 1.2.1.54), no gene assigned.
- 4-Guanidinobutanoate + H2O -> 4-Aminobutanoate + Urea in the cytosol. 4-Guanidinobutanoate amidinohydrolase (EC 3.5.3.7), no gene assigned.
- 4-Aminobutanoate + 2-Oxoglutarate -> L-Glutamate + Succinic semialdehyde in the cytosol. 4-aminobutyrate transaminase (EC 2.6.1.19), no gene assigned.
- Acetyl-CoA + L-Glutamate -> H+ + N-Acetyl-L-glutamate + CoA in the cytosol. N-acetylglutamate synthase (EC 2.3.1.1), no gene assigned.
- ATP + N-Acetyl-L-glutamate -> ADP + N-Acetyl-L-glutamyl 5-phosphate in the cytosol. acetylglutamate kinase (EC 2.7.2.8), no gene assigned.
- NADP+ + Phosphate + N-Acetyl-L-glutamate 5-semialdehyde <-> H+ + NADPH + N-Acetyl-L-glutamyl 5-phosphate in the cytosol. N-acetyl-g-glutamyl-phosphate reductase (EC 1.2.1.38), no gene assigned.
- N2-Acetyl-L-ornithine + 2-Oxoglutarate <-> L-Glutamate + N-Acetyl-L-glutamate 5-semialdehyde in the cytosol. acetylornithine transaminase (EC 2.6.1.11), no gene assigned.
- ATP + L-Glutamate -> ADP + L-Glutamate 5-phosphate in the cytosol. glutamate 5-kinase (EC 2.7.2.11), no gene assigned.
- H+ + NADPH + L-Glutamate 5-phosphate -> NADP+ + Phosphate + L-Glutamate 5-semialdehyde in the cytosol. glutamate-5-semialdehyde dehydrogenase (EC 1.2.1.41), no gene assigned.
- L-Glutamate 5-semialdehyde -> H+ + H2O + 1-Pyrroline-5-carboxylate in the cytosol. L-glutamate 5-semialdehyde dehydratase (spontaneous), no gene assigned.
- 2 H+ + NADPH + 1-Pyrroline-5-carboxylate -> NADP+ + L-Proline in the cytosol. pyrroline-5-carboxylate reductase(nadph) (EC 1.5.1.2), no gene assigned.
- FAD [cytosol] + L-Proline [cytosol] -> H+ [cytosol] + FADH2 [extracellular space] + 1-Pyrroline-5-carboxylate [cytosol]. Proline dehydrogenase (EC 1.5.-.-, 1.5.99.8), no gene assigned.
- NAD+ + 2 H2O + 1-Pyrroline-5-carboxylate -> H+ + NADH + L-Glutamate in the cytosol. 1-pyrroline-5-carboxylate dehydrogenase (EC 1.2.1.88, 1.5.1.12), no gene assigned.
- 2 H+ + NADH + 1-Pyrroline-5-carboxylate -> NAD+ + L-Proline in the cytosol. pyrroline-5-carboxylate reductase(nadh) (EC 1.5.1.2, 1.5.99.8), no gene assigned.
- NAD+ + H2O + N4-Acetylaminobutanal -> 2 H+ + NADH + 4-Acetamidobutanoate in the cytosol. N4-Acetylaminobutanal_NAD+ oxidoreductase (EC 1.2.1.3), no gene assigned.
- 2-Oxoglutarate + Ornithine -> L-Glutamate + L-Glutamate 5-semialdehyde in the cytosol. ornithine transaminase (EC 2.6.1.13), no gene assigned.
- NAD+ + H2O + 4-Aminobutanal -> 2 H+ + NADH + 4-Aminobutanoate in the cytosol. Aminobutyraldehyde dehydrogenase (EC 1.2.1.-, 1.2.1.19, 1.2.1.3), no gene assigned.
- H+ + S-Adenosyl-L-methionine -> CO2 + S-Adenosylmethioninamine in the cytosol. adenosylmethionine decarboxylase (EC 4.1.1.50), no gene assigned.
- 2 ATP + H2O + Bicarbonate + L-Glutamine -> 2 ADP + 2 H+ + Phosphate + L-Glutamate + Carbamoyl phosphate in the cytosol. carbamoyl-phosphate synthase (glutamine-hydrolysing) (EC 6.3.5.5), no gene assigned.
- NAD+ + 2 H2O + L-1-Pyrroline-3-hydroxy-5-carboxylate -> H+ + NADH + L-erythro-4-Hydroxyglutamate in the cytosol. L-1-pyrroline-3-hydroxy-5-carboxylate dehydrogenase (EC 1.2.1.88, 1.5.1, 1.5.1.12), no gene assigned.
- 2-Oxoglutarate + L-erythro-4-Hydroxyglutamate -> L-Glutamate + 4-Hydroxy-2-oxoglutarate in the cytosol. L-erythro-4-Hydroxyglutamate_2-oxoglutarate aminotransferase (EC 2.6.1.23), no gene assigned.